Pathway: Arginine biosynthesis - Klebsiella pneumoniae 30660/NJST258_1
KEGG pathway kpa00220
Organism: Klebsiella pneumoniae 30660/NJST258_1 (Prokaryotes > Bacteria > Enterobacteria > Klebsiella)
The steps and any description are KEGG's general ones. This genome's genes are matched to them by orthology.
Class: Metabolism > Amino acid metabolism

## Ornithine biosynthesis, glutamate => ornithine (module M00028, complete in this genome)
1. L-Glutamate => N-Acetyl-L-glutamate. Acetyl-CoA + L-Glutamate <=> CoA + N-Acetyl-L-glutamate (R00259, EC 2.3.1.1). Catalysed by amino-acid N-acetyltransferase: KPNJ1_01018.
2. N-Acetyl-L-glutamate => N-Acetyl-L-glutamate 5-phosphate. ATP + N-Acetyl-L-glutamate <=> ADP + N-Acetyl-L-glutamate 5-phosphate (R02649, EC 2.7.2.8). Catalysed by acetylglutamate kinase: KPNJ1_05348.
3. N-Acetyl-L-glutamate 5-phosphate => N-Acetyl-L-glutamate 5-semialdehyde. N-Acetyl-L-glutamate 5-semialdehyde + Orthophosphate + NADP+ <=> N-Acetyl-L-glutamate 5-phosphate + NADPH + H+ (R03443, EC 1.2.1.38). Catalysed by N-acetyl-gamma-glutamyl-phosphate reductase: KPNJ1_05349.
4. N-Acetyl-L-glutamate 5-semialdehyde => N-Acetylornithine. N-Acetylornithine + 2-Oxoglutarate <=> N-Acetyl-L-glutamate 5-semialdehyde + L-Glutamate (R02283, EC 2.6.1.11). Catalysed by acetylornithine/N-succinyldiaminopimelate aminotransferase: KPNJ1_00392.
5. N-Acetylornithine => L-Ornithine. N-Acetylornithine + H2O <=> Acetate + L-Ornithine (R00669, EC 3.5.1.16). Catalysed by acetylornithine deacetylase: KPNJ1_05350.

## Arginine biosynthesis, ornithine => arginine (module M00844, complete in this genome)
1. Carbamoyl phosphate + L-Ornithine => L-Citrulline. Carbamoyl phosphate + L-Ornithine <=> Orthophosphate + L-Citrulline (R01398, EC 2.1.3.3). Catalysed by ornithine carbamoyltransferase: KPNJ1_04955.
2. L-Citrulline + L-Aspartate => N-(L-Arginino)succinate. ATP + L-Citrulline + L-Aspartate <=> AMP + Diphosphate + N-(L-Arginino)succinate (R01954, EC 6.3.4.5). Catalysed by argininosuccinate synthase: KPNJ1_00571.
3. N-(L-Arginino)succinate => L-Arginine + Fumarate. N-(L-Arginino)succinate <=> Fumarate + L-Arginine (R01086, EC 4.3.2.1). Catalysed by argininosuccinate lyase: KPNJ1_05347.

## Ornithine-ammonia cycle (module M00978, partly present)
1. Ammonia => L-Glutamine. ATP + L-Glutamate + Ammonia <=> ADP + Orthophosphate + L-Glutamine (R00253, EC 6.3.1.2). Catalysed by glutamine synthetase: KPNJ1_05424.
2. L-Glutamine => Carbamoyl phosphate. 2 ATP + L-Glutamine + HCO3- + H2O <=> 2 ADP + Orthophosphate + L-Glutamate + Carbamoyl phosphate (R00575, EC 6.3.5.5). Catalysed by carbamoyl-phosphate synthase large subunit: KPNJ1_04701; carbamoyl-phosphate synthase small subunit: KPNJ1_04702.
3. Carbamoyl phosphate => L-Citrulline. Reaction R01398 (KPNJ1_04955), as in step 1 of module M00844.
4. L-Citrulline => N-(L-Arginino)succinate. Reaction R01954 (KPNJ1_00571), as in step 2 of module M00844.
5. N-(L-Arginino)succinate => L-Arginine. Reaction R01086 (KPNJ1_05347), as in step 3 of module M00844.
6. L-Arginine => CO2 + Ammonia. Reaction R13308. No gene is listed for this step.

## Further reactions
N-Acetyl-L-citrulline => L-Citrulline. N-Acetyl-L-citrulline + H2O <=> Acetate + L-Citrulline (R09107, EC 3.5.1.16). Catalysed by acetylornithine deacetylase: KPNJ1_05350.
L-Glutamate <=> Ammonia. L-Glutamate + NAD+ + H2O <=> 2-Oxoglutarate + Ammonia + NADH + H+ (R00243, EC 1.4.1.3). Catalysed by glutamate dehydrogenase (NAD(P)+): KPNJ1_03005.
L-Glutamate <=> Ammonia. L-Glutamate + NADP+ + H2O <=> 2-Oxoglutarate + Ammonia + NADPH + H+ (R00248, EC 1.4.1.3, 1.4.1.4). Catalysed by glutamate dehydrogenase (NAD(P)+): KPNJ1_03005; glutamate dehydrogenase (NADP+): KPNJ1_03299.
L-Glutamine => Ammonia. L-Glutamine + H2O <=> L-Glutamate + Ammonia (R00256, EC 3.5.1.2, 6.3.5.5). Catalysed by glutaminase: KPNJ1_02858; carbamoyl-phosphate synthase large subunit: KPNJ1_04701; carbamoyl-phosphate synthase small subunit: KPNJ1_04702.
Urea => Ammonia + HCO3-. Urea + 2 H2O <=> HCO3- + 2 Ammonia (R13420, EC 3.5.1.5). Catalysed by urease subunit alpha: KPNJ1_00697; urease subunit beta: KPNJ1_00698; urease subunit gamma: KPNJ1_00699.
2-Oxoglutarate => L-Glutamate. L-Alanine + 2-Oxoglutarate <=> Pyruvate + L-Glutamate (R00258, EC 2.6.1.2). Catalysed by alanine-synthesizing transaminase: KPNJ1_01661.
2-Oxoglutarate => L-Glutamate. L-Aspartate + 2-Oxoglutarate <=> Oxaloacetate + L-Glutamate (R00355, EC 2.6.1.1). Catalysed by aspartate aminotransferase: KPNJ1_03568.

## Compounds on the reference map, across all species
CO2; Ammonia; L-Glutamate; 2-Oxoglutarate; L-Aspartate; L-Arginine; L-Glutamine; L-Ornithine; Urea; Fumarate; Carbamoyl phosphate; L-Citrulline; N-Acetylornithine; N-Acetyl-L-glutamate; Urea-1-carboxylate; N-Acetyl-L-glutamate 5-semialdehyde; N-(L-Arginino)succinate; N-Acetyl-L-glutamate 5-phosphate; N-Acetyl-L-citrulline; LysW-L-glutamate; LysW-L-glutamyl 5-phosphate; LysW-L-glutamate 5-semialdehyde; LysW-L-ornithine

## Modules complete in this genome
Ornithine biosynthesis, glutamate => ornithine (M00028)
Arginine biosynthesis, ornithine => arginine (M00844)

## Related pathways
Citrate cycle (TCA cycle); Pyrimidine metabolism; Alanine, aspartate and glutamate metabolism; Arginine and proline metabolism; D-Amino acid metabolism; Nitrogen metabolism
